One subsystem of 61647.65 (emmamglass/ProbioticsAndWomensHealth), a genome-scale metabolic model of Pluralibacter gergoviae: 3 reactions and 11 genes.
The model file names no subsystems; reactions are grouped by the subsystem or pathway that their identifiers have in BiGG, VMH, KEGG or MetaCyc, so a group may be only a fragment of its pathway.
Gene identifiers with a prefix, such as pig:EGT29_12320, appear to be sequence matches in KEGG and can belong to other species.

- 5-Carboxy-2-pentenoyl-CoA + FADH2 -> Adipyl-CoA + FAD in the cytosol. dicarboxylate acyl-coa dehydrogenase (c6:0) (EC 1.3.99.-), encoded by pig:EGT29_12320.
- 2-Oxepanone + H2O -> 6-Hydroxyhexanoate + H+ in the cytosol. epsilon-Caprolactone lactonohydrolase (EC 3.1.1.-, 3.1.1.17), encoded by gim:F1728_26430 or lmoi:VV02_08280 or kphy:AOZ06_24390 or lmoi:VV02_16325 or tbh:Tbon_06875.
- N-Cyclohexylformamide + H+ <-> Cyclohexyl isocyanide + H2O in the cytosol. N-cyclohexylformamide hydro-lyase (EC 4.2.1.103), encoded by tgr:Tgr7_1680 or htr:EPV75_06285 or spir:CWM47_34855 or bstg:WT74_14115 or mgro:FZ046_10180.

Subsystem: Caprolactam degradation